Glutamate metabolism in Haemophilus influenzae 7P49H1
Subsystem of AGORA2 Haemophilus influenzae 7P49H1, a genome-scale metabolic model of Haemophilus influenzae 7P49H1, version 2.01. It holds 4 reactions and 4 genes.
Reactions are grouped by the subsystem they have in other AGORA2 strains.

reaction | equation | compartment | EC | gene rule | PMID
GLUR: glutamate racemase | D-Glutamate <=> L-glutamate | cytoplasm | 5.1.1.3 | 521005.3.1156.peg | -
ALATA_L: L-Alanine Transaminase | 2-Oxoglutarate + L-alanine <=> L-glutamate + Pyruvate | cytoplasm | 2.6.1.2 | 521005.3.617.peg | -
GLNS: Glutamine Synthetase | ATP + L-glutamate + Ammonium => ADP + L-glutamine + proton + hydrogenphosphate | cytoplasm | 6.3.1.2 | 521005.3.155_18.peg | -
GLUDy: glutamate dehydrogenase (NADP) | L-glutamate + Water + Nicotinamide adenine dinucleotide phosphate <=> 2-Oxoglutarate + proton + Nicotinamide adenine dinucleotide phosphate - reduced + Ammonium | cytoplasm | 1.4.1.4 | 521005.3.1610_8.peg | -